Thiamine metabolism in Veillonella infantium
Subsystem of 1911679.3 (emmamglass/ProbioticsAndWomensHealth), a genome-scale metabolic model of Veillonella infantium. It holds 7 reactions and 8 genes.
The model file names no subsystems; reactions are grouped by the subsystem or pathway that their identifiers have in BiGG, VMH, KEGG or MetaCyc, so a group may be only a fragment of its pathway.
Gene identifiers with a prefix, such as vdn:NCTC11831_00304, appear to be sequence matches in KEGG and can belong to other species.

1. Hydroxymethylpyrimidine Kinase (Phosphorylating), EC 2.7.1.49
   Toxopyrimidine + ATP <=> ADP + H+ + 4-Amino-5-phosphomethyl-2-methylpyrimidine  (cytosol)
   Genes: vdn:NCTC11831_00304

2. Hydroxymethylpyrimidine Phosphokinase, EC 2.7.4.7
   4-Amino-5-phosphomethyl-2-methylpyrimidine + ATP <=> 4-Amino-2-methyl-5-diphosphomethylpyrimidine + ADP  (cytosol)
   Genes: vdn:NCTC11831_00304

3. Hydroxyethylthiazole Kinase, EC 2.7.1.50
   4-Methyl-5--2-hydroxyethyl-thiazole + ATP <=> 4-Methyl-5--2-phosphoethyl-thiazole + ADP + H+  (cytosol)
   Genes: vdn:NCTC11831_00305

4. 1-Deoxy-D-Xylulose-5-Phosphate Synthase, EC 2.2.1.7
   Pyruvate + H+ + Glyceraldehyde3-phosphate => CO2 + 1-deoxy-D-xylulose5-phosphate  (cytosol)
   Genes: vdn:NCTC11831_00324

5. Rxnqt-4191.D, EC 3.1.3.-, 3.1.3.100, 3.1.3.2
   Thiamine phosphate + H2O => Thiamin + Phosphate + H+  (cytosol)
   Genes: psuu:Psuf_007680 or llm:llmg_1854 or vdn:NCTC11831_01091

6. Thiamin Diphosphate Phosphohydrolase, EC 3.6.1.15
   TPP + H2O <=> Phosphate + H+ + Thiamine phosphate  (cytosol)
   Genes: psuu:Psuf_007680 or vdn:NCTC11831_01091

7. ATP:thiamin-phosphate phosphotransferase, EC 2.7.4.16
   ATP + Thiamine phosphate => ADP + TPP  (cytosol)
   Genes: vdn:NCTC11831_00854 or bwh:A9C19_18515